One subsystem of AGORA2 Streptococcus pyogenes SSI 1, a genome-scale metabolic model of Streptococcus pyogenes SSI 1, version 2.01: 29 reactions and 22 genes.

reaction | equation | compartment | EC | gene rule | PMID
6-phospho-beta-glucosidase | H2O + Salicin 6-phosphate -> 2-(Hydroxymethyl)phenol + D-Glucose 6-phosphate | cytosol | 3.2.1.86 | SPS_RS07505 | -
alpha-D-Glucose 6-phosphate ketol-isomerase | D-Glucose 6-phosphate <-> beta-D-glucose 6-phosphate | cytosol | 5.3.1.9 | SPS_RS00975 | -
beta-D-Glucose 6-phosphate ketol-isomerase | beta-D-glucose 6-phosphate <-> D-Fructose 6-phosphate | cytosol | 5.3.1.9 | SPS_RS00975 | -
Phosphofructokinase | ATP + D-Fructose 6-phosphate -> ADP + D-Fructose 1,6-bisphosphate + H+ | cytosol | 2.7.1.11 | SPS_RS05795 | -
Fructose-Bisphosphate Aldolase | D-Fructose 1,6-bisphosphate <-> Dihydroxyacetone phosphate + Glyceraldehyde 3-phosphate | cytosol | 4.1.2.13 | SPS_RS01380 | -
Triose-Phosphate Isomerase | Dihydroxyacetone phosphate <-> Glyceraldehyde 3-phosphate | cytosol | 5.3.1.1 | SPS_RS07360 | -
glyceraldehyde-3-phosphate dehydrogenase (NADP+) irreversible | Glyceraldehyde 3-phosphate + H2O + NADP+ -> 3-Phospho-D-glycerate + 2 H+ + NADPH | cytosol | - | SPS_RS04310 | -
Phosphoglycerate Kinase | 3-Phospho-D-glycerate + ATP <-> 3-Phospho-D-glyceroyl phosphate + ADP | cytosol | 2.7.2.3 | SPS_RS01410 | -
Glyceraldehyde-3-Phosphate Dehydrogenase | Glyceraldehyde 3-phosphate + NAD+ + phosphate <-> 3-Phospho-D-glyceroyl phosphate + H+ + NADH | cytosol | 1.2.1.12, 1.2.1.59 | SPS_RS01195 | -
Phosphoglycerate Mutase | D-Glycerate 2-phosphate <-> 3-Phospho-D-glycerate | cytosol | 5.4.2.1, 5.4.2.11, 5.4.2.12 | SPS_RS04090 | -
Glucose-6-Phosphate Isomerase | D-Glucose 6-phosphate <-> D-Fructose 6-phosphate | cytosol | 5.3.1.9 | SPS_RS00975 | -
phosphoglucomutase | beta D-Glucose 1-phosphate <-> beta-D-glucose 6-phosphate | cytosol | 5.4.2.2 | SPS_RS07265 | -
Phosphoglucomutase | D-Glucose 1-phosphate <-> D-Glucose 6-phosphate | cytosol | 5.4.2.2, 5.4.2.5, 5.4.2.8 | SPS_RS05555 | -
Salicin 6 phosphate glucohydrolase | H2O + Salicin 6-phosphate -> 2-(Hydroxymethyl)phenol + beta-D-glucose 6-phosphate | cytosol | 3.2.1.86 | SPS_RS07505 | -
Arbutin 6-phosphate glucohydrolase | Arbutin 6-phosphate + H2O -> D-Glucose 6-phosphate + Hydroquinone | cytosol | 3.2.1.86 | SPS_RS07505 | -
Arbutin 6-phosphate glucohydrolase | Arbutin 6-phosphate + H2O -> beta-D-glucose 6-phosphate + Hydroquinone | cytosol | 3.2.1.86 | SPS_RS07505 | -
Acetyl Coenzyme A Synthetase | Acetate + ATP + CoA -> Acetyl-CoA + AMP + Diphosphate | cytosol | 6.2.1.1 | - | -
pyruvate dehydrogenase (dihydrolipoamide) reversible | S-Acetyldihydrolipoamide + CoA <-> Acetyl-CoA + dihydrolipoamide | cytosol | 2.3.1.12 | SPS_RS06200 | -
pyruvate dehydrogenase (dihydrolipoamide dehydrogenase) | dihydrolipoamide + NAD+ -> H+ + lipoamide + NADH | cytosol | 1.8.1.4 | SPS_RS06190 | -
alcohol dehydrogenase (ethanol) | Ethanol + NAD+ <-> Acetaldehyde + H+ + NADH | cytosol | 1.1.1.1, 1.1.1.71 | SPS_RS00285 or SPS_RS00290 | -
6-phospho-beta-glucosidase | 6-Phospho-beta-D-glucosyl-(1,4)-D-glucose + H2O -> D-Glucose 6-phosphate + D-glucose | cytosol | 3.2.1.86 | SPS_RS07505 | -
Hexokinase (D-Glucose:ATP) | ATP + D-glucose -> ADP + D-Glucose 6-phosphate + H+ | cytosol | 2.7.1.1, 2.7.1.2 | SPS_RS03650 | -
Enolase | D-Glycerate 2-phosphate <-> H2O + Phosphoenolpyruvate | cytosol | 4.2.1.11 | SPS_RS07125 | -
Pyruvate Kinase | ADP + H+ + Phosphoenolpyruvate -> ATP + Pyruvate | cytosol | 2.7.1.40 | SPS_RS05790 | -
L-Lactate Dehydrogenase | L-lactate + NAD+ <-> H+ + NADH + Pyruvate | cytosol | 1.1.1.27 | SPS_RS05275 | -
Pyruvate,phosphate dikinase. | ATP + phosphate + Pyruvate -> AMP + H+ + Phosphoenolpyruvate + Diphosphate | cytosol | 2.7.9.1 | SPS_RS01820 | -
fructose-1-phosphate kinase | ATP + D-Fructose 1-phosphate -> ADP + D-Fructose 1,6-bisphosphate + H+ | cytosol | 2.7.1.56 | SPS_RS06635 and SPS_RS08585 | -
ATPD-glucose 6-phosphotransferase | ATP + beta D-glucose -> ADP + beta-D-glucose 6-phosphate + H+ | cytosol | 2.7.1.1 | SPS_RS03650 | -
Phosphofructokinase | ATP + D-Tagatose 6-phosphate -> ADP + H+ + D-Tagatose 1,6-biphosphate | cytosol | 2.7.1.11 | (SPS_RS06635 and SPS_RS08585) or SPS_RS05795 | -

Genes: SPS_RS07505, SPS_RS00285, SPS_RS00290, SPS_RS04310, SPS_RS07125, SPS_RS01380, SPS_RS06635, SPS_RS08585, SPS_RS00975, SPS_RS01195, SPS_RS03650, SPS_RS05275, SPS_RS06200, SPS_RS06190, SPS_RS05795, SPS_RS01410, SPS_RS04090, SPS_RS05555, SPS_RS07265, SPS_RS01820, SPS_RS05790, SPS_RS07360

Subsystem: Glycolysis/gluconeogenesis